Valine, leucine, and isoleucine metabolism in Peptostreptococcus stomatis DSM 17678
Subsystem of Peptostreptococcus_stomatis_DSM_17678 (TobyL98/RP2_gutFBA), a genome-scale metabolic model of Peptostreptococcus stomatis DSM 17678. It holds 9 reactions and 2 genes.

1. isoleucine transaminase, EC 2.6.1.42
   2-Oxoglutarate + L-isoleucine <-> L-glutamate(1-) + 3-methyl-2-oxopentanoate  (cytosol)
   Genes: unknown gene

2. 2-oxoisovalerate dehydrogenase (acylating; 3-methyl-2-oxopentanoate), EC 1.2.1, 1.2.1.25
   CoA + NAD+ + 3-methyl-2-oxopentanoate -> 2-methylbutanoyl-CoA(4-) + CO2 + NADH  (cytosol)
   Genes: unknown gene

3. (S)-2-methylbutanoyl-CoA:oxygen 2,3-oxidoreductase, EC 1.3.99.2
   2 2-methylbutanoyl-CoA(4-) + O2 -> 2 H2O + 2 2-methylcrotonoyl-CoA(4-)  (cytosol)
   Genes: g.2602.peg.1134 or g.2602.peg.79

4. Leucine oxidation by gut bacteria
   2 H2O + 3 L-leucine -> 3 Ammonium + CO2 + 2 Isocaproate + Isovalerate, 3-Methylbutanoate  (cytosol)

5. L-leucine:NAD+ oxidoreductase(deaminating), EC 1.4.1.9
   H2O + NAD+ + L-leucine <-> H+ + Ammonium + NADH + 4-methyl-2-oxopentanoate  (cytosol)
   Genes: unknown gene

6. 2-oxoisovalerate dehydrogenase (acylating; 4-methyl-2-oxopentaoate), EC 1.2.1, 1.2.1.25
   CoA + NAD+ + 4-methyl-2-oxopentanoate <-> CO2 + NADH + Isovaleryl-CoA  (cytosol)
   Genes: unknown gene

7. 2-oxoisovalerate dehydrogenase (acylating; 3-methyl-2-oxobutanoate), EC 1.2.1.25
   3-methyl-2-oxobutanoate + CoA + NAD+ -> CO2 + NADH + isobutyryl-CoA(4-)  (cytosol)

8. acyl-CoA dehydrogenase (Isobutiryl-CoA), EC 1.3.99.2
   O2 + 2 isobutyryl-CoA(4-) -> 2 H2O + 2 2-Methylprop-2-enoyl-CoA  (cytosol)
   Genes: g.2602.peg.79 or g.2602.peg.1134

9. Valine oxidation by gut bacteria
   4 H2O + 5 L-valine -> H+ + 5 Ammonium + CO2 + 6 Isobutyrate, 2-Methylpropanoate  (cytosol)